# Cardiolipin Biosynthesis CL(8:0/19:0/i-24:0/i-24:0) (SMP0245326)

Organism: Homo sapiens
Category: Metabolite Pathway / Metabolic

## Summary
Cardiolipin (CL) is an important component of the inner mitochondrial membrane where it constitutes about 20% of the total lipid composition. It is essential for the optimal function of numerous enzymes that are involved in mitochondrial energy metabolism (Wikipedia). Cardiolipin biosynthesis occurs mainly in the mitochondria, but there also exists an alternative synthesis route for CDP-diacylglycerol that takes place in the endoplasmic reticulum. This second route may supplement this pathway. All membrane-localized enzymes are coloured dark green in the image. First, dihydroxyacetone phosphate (or glycerone phosphate) from glycolysis is used by the cytosolic enzyme glycerol-3-phosphate dehydrogenase [NAD(+)] to synthesize sn-glycerol 3-phosphate. Second, the mitochondrial outer membrane enzyme glycerol-3-phosphate acyltransferase esterifies an acyl-group to the sn-1 position of sn-glycerol 3-phosphate to form 1-acyl-sn-glycerol 3-phosphate (lysophosphatidic acid or LPA). Third, the enzyme 1-acyl-sn-glycerol-3-phosphate acyltransferase converts LPA into phosphatidic acid (PA or 1,2-diacyl-sn-glycerol 3-phosphate) by esterifying an acyl-group to the sn-2 position of the glycerol backbone. PA is then transferred to the inner mitochondrial membrane to continue cardiolipin synthesis. Fourth, magnesium-dependent phosphatidate cytidylyltransferase catalyzes the conversion of PA into CDP-diacylglycerol. Fifth, CDP-diacylglycerol--glycerol-3-phosphate 3-phosphatidyltransferase synthesizes phosphatidylglycerophosphate (PGP). Sixth, phosphatidylglycerophosphatase and protein-tyrosine phosphatase dephosphorylates PGP to form phosphatidylglycerol (PG). Last, cardiolipin synthase catalyzes the synthesis of cardiolipin by transferring a phosphatidyl group from a second CDP-diacylglycerol to PG. It requires a divalent metal cation cofactor.

## Reactions among these elements
1. Dihydroxyacetone phosphate + NADH => Glycerol 3-phosphate + NAD; catalyst: Glycerol-3-phosphate dehydrogenase [NAD(+)], cytoplasmic (GPD1)
2. Octanoyl-CoA + Glycerol 3-phosphate => Coenzyme A + LysoPA(8:0/0:0); catalyst: Glycerol-3-phosphate acyltransferase (GPAM)
3. LysoPA(8:0/0:0) + Nonadecanoyl-CoA => Coenzyme A + PA(8:0/19:0); catalyst: 1-Acyl-sn-glycerol-3-phosphate acyltransferase epsilon

## Proteins
Glycerol-3-phosphate dehydrogenase [NAD(+)], cytoplasmic (GPD1, P21695); 1-Acyl-sn-glycerol-3-phosphate acyltransferase epsilon (AGPAT5, Q9NUQ2); Phosphatidate cytidylyltransferase 2 (CDS2, O95674); CDP-diacylglycerol--glycerol-3-phosphate 3-phosphatidyltransferase, mitochondrial (PGS1, Q32NB8); Phosphatidylglycerophosphatase and protein-tyrosine phosphatase 1 (PTPMT1, Q8WUK0); Cardiolipin synthase (CRLS1, Q9UJA2); Glycerol-3-phosphate acyltransferase

## Genes in the diagram
GPAM

## Metabolites
CDP-DG(i-24:0/i-24:0); Coenzyme A; Cytidine monophosphate; Cytidine triphosphate; Dihydroxyacetone phosphate; Glycerol 3-phosphate; Hydrogen Ion; LysoPA(8:0/0:0); NAD; NADH; Nonadecanoyl-CoA; Octanoyl-CoA; PA(8:0/19:0); PG(16:0/16:0); Phosphate; Pyrophosphate; Water

## References
PMID 16678169, PMID 21173190, PMID 22409430, PMID 18238778, PMID 16460752, PMID 24549054, PMID 7772607, PMID 14702039, PMID 17974005